L_lactis_NZ9000 (DriesClose/Validation-PaRMMoSaHN): pyruvate fermentation to acetone
Organism: an organism or community that the file does not name
3 reactions and 1 gene.

- 2 Acetyl-CoA <=> CoA + Acetoacetyl-CoA in the cytosol. Acetyl-CoA:acetyl-CoA C-acetyltransferase (EC 2.3.1.16, 2.3.1.9), encoded by KDHFCO_04870.
- Acetyl-CoA + Butyryl-CoA <=> CoA + 3-Oxohexanoyl-CoA in the cytosol. butanoyl-CoA:acetyl-CoA C-butanoyltransferase (EC 2.3.1.9, 2.3.1.16), encoded by KDHFCO_04870.
- H+ + CO2 + Acetyl-CoA + 2 Reducedferredoxin <=> Pyruvate + CoA + 2 Oxidizedferredoxin in the cytosol. pyruvate ferredoxin oxidoreductase (EC 1.2.7.1), no gene assigned.